Sulfur metabolism in Escherichia coli O55 H7 str 3256 97
Subsystem of AGORA2 Escherichia coli O55 H7 str 3256 97, a genome-scale metabolic model of Escherichia coli O55 H7 str 3256 97, version 2.01. It holds 7 reactions and 9 genes.

1. Sulfate adenyltransferase, EC 2.7.7.4
   ATP + GTP + H2O + sulfate → 5-adenylyl sulfate(2-) + GDP + phosphate + Diphosphate  (cytosol)
   Genes: ECO7815_RS16725 and ECO7815_RS16730

2. Taurine dioxygenase, EC 1.14.11.17
   2-Oxoglutarate + O2 + Taurine → Aminoacetaldehyde + CO2 + H+ + Sulfite + Succinate  (cytosol)
   Genes: ECO7815_RS13885

3. sulfite reductase (NADPH2), EC 1.8.1.2
   5 H+ + 3 NADPH + Sulfite → 3 H2O + Hydrogen sulfide + 3 NADP+  (cytosol)
   Genes: 926029.3.1501_14.peg or 926029.3.1502_15.peg

4. Thiosulfate Sulfurtransferase, EC 2.8.1.1
   hydrogen cyanide + thiosulfate(2-) ⇌ H+ + Sulfite + thiocyanate  (cytosol)
   Genes: ECO7815_RS12650

5. FMN-dependent monooxygenase taurine
   Reduced FMN + O2 + Taurine → Aminoacetaldehyde + FMN + H2O + H+ + Sulfite  (cytosol)
   Genes: ECO7815_RS04275

6. AMP,sulfite:thioredoxin-disulfide oxidoreductase(adenosine-5-phosphosulfate-forming), EC 1.8.4.10
   H2O + Phosphoadenosine phosphosulfate + Reduced thioredoxin → AMP + 2 H+ + phosphate + Sulfite + Oxidized thioredoxin  (cytosol)
   Genes: unknown gene and ECO7815_RS16670

7. Thioredoxin reductase (EC 1.8.1.9)
   H+ + NADPH + Oxidized thioredoxin ⇌ NADP+ + Reduced thioredoxin  (cytosol)
   Genes: ECO7815_RS04505